phospholipid biosynthesis CL(16:0/17:0cycw7c/17:0cycw7c/17:0cycw7c) (PW001351)

Organism: Escherichia coli K-12 MG1655
Source: ECMDB

Proteins:
1-acyl-sn-glycerol-3-phosphate acyltransferase (plsC, b3018, P26647); Acyl carrier protein (acpP, b1094, P0A6A8); CDP-diacylglycerol--glycerol-3-phosphate 3-phosphatidyltransferase (pgsA, b1912, P0ABF8); CDP-diacylglycerol--serine O-phosphatidyltransferase (pssA, b2585, P23830); Cardiolipin synthase C (clsC, b1046, P75919); Glycerol-3-phosphate acyltransferase (plsB, b4041, P0A7A7); Glycerol-3-phosphate dehydrogenase [NAD(P)+] (gpsA, b3608, P0A6S7); Phosphatidate cytidylyltransferase (cdsA, b0175, P0ABG1); Phosphatidylglycerophosphatase A (pgpA, b0418, P18200); Phosphatidylglycerophosphatase B (pgpB, b1278, P0A924); Phosphatidylserine decarboxylase proenzyme (psd, b4160, P0A8K1)

Metabolites:
CDP-DG(19:1(9Z)/18:1(9Z)); CL(16:0/17:0cycw7c/17:0cycw7c/17:0cycw7c); Carbon dioxide; Coenzyme A; Cytidine monophosphate; Cytidine triphosphate; DG(19:1(9Z)/18:1(9Z)/0:0); Dihydroxyacetone phosphate; Ethanolamine; Glycerol 3-phosphate; Hydrogen ion; L-Serine; LPA(18:1(9Z)/0:0); NADP; NADPH; Octadecenoyl-CoA (N-C18:1CoA); PE(17:0cycw7c/17:0cycw7c); PG(16:0/17:0cycw7c); PGP(16:0/16:1(9Z)); PGP(18:1(9Z)/18:1(9Z)); PS(17:0/17:0); PS(19:iso/18:1(9Z)); Phosphate; Pyrophosphate; Stearoyl-CoA; Water

Reactions of these enzymes among the pathway's metabolites:
1. Dihydroxyacetone phosphate + Hydrogen Ion + NADPH => NADP + Glycerol 3-phosphate; enzyme: Glycerol-3-phosphate dehydrogenase [NAD(P)+] (gpsA)
2. DG(19:1(9Z)/18:1(9Z)/0:0) + Hydrogen Ion + Cytidine triphosphate => Pyrophosphate + CDP-DG(19:1(9Z)/18:1(9Z)); enzyme: Phosphatidate cytidylyltransferase (cdsA)
3. CDP-DG(19:1(9Z)/18:1(9Z)) + Glycerol 3-phosphate => Hydrogen Ion + Cytidine monophosphate + PGP(18:1(9Z)/18:1(9Z)); enzyme: CDP-diacylglycerol--glycerol-3-phosphate 3-phosphatidyltransferase (pgsA)